Atrazine degradation in Lactiplantibacillus plantarum
Subsystem of Lactobacillus plantarum strain RI-086 (Tjmoutinho/Lactobacillus), a genome-scale metabolic model of Lactiplantibacillus plantarum. It holds 4 reactions and 3 genes.
The model file names no subsystems; reactions are grouped by the subsystem or pathway that their identifiers have in BiGG, VMH, KEGG or MetaCyc, so a group may be only a fragment of its pathway.

1. rxn04779 (rxn04779_c), EC 3.5.4.-
   H2O + H+ + Cyromazine ⇌ NH3 + N-Cyclopropylammeline  (cytosol)
   Genes: 1590_._367_._peg_._2735

2. rxn04780 (rxn04780_c), EC 3.5.4.-
   H2O + H+ + N-Cyclopropylammeline ⇌ NH3 + N-Cyclopropylammelide  (cytosol)
   Genes: 1590_._367_._peg_._2735

3. rxn04781 (rxn04781_c), EC 3.5.4.-
   H2O + H+ + N-Cyclopropylammelide ⇌ Cyanuric acid + Cyclopropylamine  (cytosol)
   Genes: 1590_._367_._peg_._2735

4. biuret amidohydrolase (rxn03849_c), EC 3.5.1.84
   H2O + Biuret ⇌ NH3 + Allophanate  (cytosol)
   Genes: 1590_._367_._peg_._1846 or 1590_._367_._peg_._2756

Genes: 1590_._367_._peg_._2735, 1590_._367_._peg_._1846, 1590_._367_._peg_._2756